LLm1 (Chrats-Melkonian/mi_cheese), a genome-scale metabolic model of an organism or community that the file does not name: subsystems with one or two reactions
The model file names no subsystems; reactions are grouped by the subsystem or pathway that their identifiers have in BiGG, VMH, KEGG or MetaCyc, so a group may be only a fragment of its pathway.

1. Dehydrogluconokinase, EC 2.7.1.13
   ATP + 2 H+ + 2-Dehydro-D-gluconate -> ADP + 6-Phospho-2-dehydro-D-gluconate  (cytosol)
   Genes: CHCC10675_ID_29_39
2. Phosphogluconate 2 dehydrogenase, EC 1.1.1.43
   Nicotinamide adenine dinucleotide phosphate - reduced + 6-Phospho-2-dehydro-D-gluconate <-> 6-Phospho-D-gluconate + 2 H+ + Nicotinamide adenine dinucleotide phosphate  (cytosol)
Subsystem: Glycolysis

1. 2 succinyl 6 hydroxy 2 4 cyclohexadiene 1 carboxylate synthase, EC 2.2.1.9, 2.5.1.64, 4.1.1.71
   2-Oxoglutarate + H+ + Isochorismate -> 2-Succinyl-6-hydroxy-2,4-cyclohexadiene-1-carboxylate + CO2 + Pyruvate  (cytosol)
   Genes: CHCC10675_ID_18_92
Subsystem: Ubiquinone and other terpenoid-quinone biosynthesis

1. 3-oxoadipyl-CoA thiolase, EC 2.3.1.174
   Coenzyme A + 3-Oxoadipyl-CoA -> Acetyl-CoA + Succinyl-CoA  (cytosol)
   Genes: CHCC10675_ID_48_51
Subsystem: Benzoate degradation

1. 5 carboxy 2 oxohept 3 enedioate decarboxylation
   H+ + 5-Carboxy-2-oxohept-3-enedioate -> CO2 + 2-Hydroxyhepta-2-4-dienedioate  (cytosol)
Subsystem: Tyrosine metabolism

1. Acetolactate decarboxylase, EC 4.1.1.5
   (S)-2-Acetolactate + H+ -> CO2 + R Acetoin  (cytosol)
   Genes: CHCC10675_ID_42_8
Subsystem: Carbohydrate Metabolism

1. [acyl-carrier-protein] phosphodiesterase, EC 3.1.4.14
   Acyl carrier protein + H2O -> Apoprotein + H+ + Pantetheine 4'-phosphate  (cytosol)
   Genes: CHCC10675_ID_10_9
Subsystem: Vitamins & Cofactor Biosynthesis

1. Acetoin dehydrogenase
   Coenzyme A + Nicotinamide adenine dinucleotide + R Acetoin -> Acetaldehyde + Acetyl-CoA + H+ + Nicotinamide adenine dinucleotide - reduced  (cytosol)
   Genes: CHCC10675_ID_22_132
Subsystem: Alternate Carbon, Butanediol Metabolism

1. Acylphosphatase (2), EC 3.6.1.7
   Acetyl phosphate + H2O -> Acetate + H+ + Phosphate  (cytosol)
   Genes: CHCC10675_ID_27_30
Subsystem: Pyruvate Met

1. Phosphoribosylaminoimidazole carboxylase  ATP dependent
   5-amino-1-(5-phospho-D-ribosyl)imidazole + ATP + CO2 + H2O -> 5-amino-1-(5-phospho-D-ribosyl)imidazole-4-carboxylate + ADP + 2 H+ + Phosphate  (cytosol)
   Genes: CHCC10675_ID_11_15 and CHCC10675_ID_11_16
Subsystem: Purine metabolism (De novo)

1. Alcohol dehydrogenase  glycerol  NADP, EC 1.1.1.72
   D-Glyceraldehyde + H+ + Nicotinamide adenine dinucleotide phosphate - reduced -> Glycerol + Nicotinamide adenine dinucleotide phosphate  (cytosol)
   Genes: CHCC10675_ID_32_116
2. Dihydroxyacetone kinase, EC 2.7.1.29
   ATP + Dihydroxyacetone -> ADP + Dihydroxyacetone phosphate + H+  (cytosol)
   Genes: CHCC10675_ID_16_146
Subsystem: Glycerolipid metabolism

1. Aldehyde dehydrogenase  formaldehyde  NAD, EC 1.2.1.46
   Formaldehyde + H2O + Nicotinamide adenine dinucleotide -> Formate + 2 H+ + Nicotinamide adenine dinucleotide - reduced  (cytosol)
   Genes: CHCC10675_ID_48_26
Subsystem: Redox Metabolism

1. Starch hydrolysis by alpha-1,4-amylase and alpha-1,6 pullulanase
   499 H2O + Starch n=1200 repeat units (300 repeat units amylose, 900 repeat units amylopectin, corresponds to potatoe starch) -> 100 D-Glucose + 100 Maltose + 300 Maltotriose  (extracellular space)
   Genes: CHCC10675_ID_29_92
2. Amylose hydrolysis by alpha-1,4-amylase
   199 H2O + Amylose (n=300 repeat units, alpha-1,4-glc) -> 100 D-Glucose + 100 Maltose  (extracellular space)
   Genes: CHCC10675_ID_29_92
Subsystem: Starch metabolism

1. Anthranilate synthase 2, EC 4.1.3.27
   Chorismate + Ammonium -> Anthranilate + H+ + H2O + Pyruvate  (cytosol)
   Genes: CHCC10675_ID_11_58 and CHCC10675_ID_11_59
Subsystem: Phenylalanine, tyrosine and tryptophan biosynthesis

1. B alanine pyruvate aminotransferase, EC 2.6.1.18
   Beta-Alanine + Pyruvate <-> L-Alanine + Malonate semialdehyde  (cytosol)
Subsystem: beta-Alanine metabolism

1. Arginine/ornithine antiporter
   Ornithine [cytosol] + L-Arginine [extracellular space] <-> L-Arginine [cytosol] + Ornithine [extracellular space]
   Genes: CHCC10675_ID_22_115
Subsystem: ARG transport

1. Betaine-aldehyde dehydrogenase, EC 1.2.1.8
   Betaine aldehyde + H2O + Nicotinamide adenine dinucleotide phosphate -> Glycine betaine + 2 H+ + Nicotinamide adenine dinucleotide phosphate - reduced  (cytosol)
Subsystem: Alternate Carbon and Nitrogen source, Amines and Polyamines Metabolism

1. Deoxyadenosine kinase, EC 2.7.1.76
   ATP + Deoxyadenosine -> ADP + DAMP + H+  (cytosol)
   Genes: CHCC10675_ID_10_77
Subsystem: Purine metabolism

1. Dihydroneopterin aldolase
   Dihydroneopterin -> Glycolaldehyde + 2 Amino 4 hydroxy 6 hydroxymethyl 7 8 dihydropteridine  (cytosol)
   Genes: CHCC10675_ID_7_5
2. Dihydropteroate synthase
   4-Aminobenzoate + 2 Amino 4 hydroxy 6 hydroxymethyl 7 8 dihydropteridine -> Dihydropteroate + H2O  (cytosol)
   Genes: CHCC10675_ID_7_3
Subsystem: Folate biosynthesis

1. GTP cyclohydrolase II
   GTP + 3 H2O -> Formate + 2 H+ + Diphosphate + 2 5 Diamino 6 hydroxy 4 5 phosphoribosylamino pyrimidine  (cytosol)
   Genes: CHCC10675_ID_2_73
2. Diaminohydroxyphosphoribosylaminopyrimidine deaminase
   H+ + H2O + 2 5 Diamino 6 hydroxy 4 5 phosphoribosylamino pyrimidine -> 5-Amino-6-(5'-phosphoribosylamino)uracil + Ammonium  (cytosol)
   Genes: CHCC10675_ID_2_71
Subsystem: Riboflavin metabolism

1. Decaprenyl synthase, EC 2.5.1.91
   Farnesyl diphosphate + 7 Isopentenyl diphosphate -> 7 Diphosphate + All trans Decaprenyl diphosphate  (cytosol)
2. Undecaprenyl-diphosphate synthase
   Isopentenyl diphosphate + All trans Decaprenyl diphosphate -> Diphosphate + Undecaprenyl diphosphate  (cytosol)
   Genes: CHCC10675_ID_38_13
Subsystem: Polyprenyl Metabolism

1. Fatty acid  CoA ligase  tetradecanoate
   ATP + Coenzyme A + Tetradecanoate (n-C14:0) -> AMP + Diphosphate + Tetradecanoyl-CoA (n-C14:0CoA)  (cytosol)
   Genes: CHCC10675_ID_76_3
Subsystem: Fatty Acid Degradation

1. D Fructose 1 phosphate D glyceraldehyde 3 phosphate lyase, EC 4.1.2.13
   D-Fructose 1-phosphate <-> Dihydroxyacetone phosphate + D-Glyceraldehyde  (cytosol)
   Genes: CHCC10675_ID_60_1
2. D sorbitol dehydrogenase  D fructose producing, EC 1.1.1.15
   Nicotinamide adenine dinucleotide + D-Sorbitol -> D-Fructose + H+ + Nicotinamide adenine dinucleotide - reduced  (cytosol)
   Genes: CHCC10675_ID_48_26
Subsystem: Fructose and mannose metabolism

1. FmnRD dependent monooxygenase  methanesulfonate
   Methanesulfonate + O2 + Flavin mononucleotide reduced -> Formaldehyde + FMN + H+ + H2O + Sulfite  (cytosol)
Subsystem: Phosphate and sulfur

1. Ferredoxin---NADP+ reductase, EC 1.18.1.2
   H+ + Nicotinamide adenine dinucleotide phosphate + 2 Reduced ferredoxin <-> Nicotinamide adenine dinucleotide phosphate - reduced + 2 Oxidized ferredoxin  (cytosol)
   Genes: CHCC10675_ID_27_28
Subsystem: Photosynthesis

1. Glycine-cleavage complex, EC 1.4.4.2
   Glycine + H+ + Lipoylprotein -> CO2 + S Aminomethyldihydrolipoylprotein  (cytosol)
   Genes: CHCC10675_ID_22_132
2. 2-Oxobutanoate dehydrogenase, cytosolic
   2-Oxobutanoate + Coenzyme A + Nicotinamide adenine dinucleotide -> CO2 + Nicotinamide adenine dinucleotide - reduced + Propanoyl-CoA  (cytosol)
   Genes: CHCC10675_ID_22_132
Subsystem: Glycine, serine and threonine metabolism

1. Glycine cleavage complex, EC 2.1.2.10
   5,6,7,8-Tetrahydrofolate + S Aminomethyldihydrolipoylprotein -> 5,10-Methylenetetrahydrofolate + Ammonium + Dihydrolipolprotein  (cytosol)
Subsystem: One carbon pool by folate

1. 4-aminobutyrate/glutamate antiport
   4-Aminobutanoate [cytosol] + L-Glutamate [extracellular space] <-> L-Glutamate [cytosol] + 4-Aminobutanoate [extracellular space]
   Genes: CHCC10675_ID_45_39
Subsystem: Putative Transporters

1. Glycerate kinase, EC 2.7.1.31
   ATP + (R)-Glycerate -> 3-Phospho-D-glycerate + ADP + H+  (cytosol)
   Genes: CHCC10675_ID_41_30
Subsystem: Glyoxylate Metabolism

1. Glycogen hydrolysis by samylases
   1124 H2O + Glycogen (n=1500 repeat units) (glc alpha 1,4/6 glc) -> 750 D-Glucose + 375 Maltose  (extracellular space)
   Genes: CHCC10675_ID_29_92
Subsystem: Glycogen Metabolism

1. Glycine oxidase, EC 1.4.3.19, 1.4.3.3
   Glycine + H2O + O2 -> Glyoxylate + Hydrogen peroxide + Ammonium  (cytosol)
   Genes: CHCC10675_ID_34_3
Subsystem: Glyoxylate and dicarboxylate metabolism

1. Glutathione peridoxase, EC 1.11.1.9
   2 Reduced glutathione + Hydrogen peroxide -> Oxidized glutathione + 2 H2O  (cytosol)
   Genes: CHCC10675_ID_28_51
Subsystem: Glutathione metabolism

1. Inositol 2-dehydrogenase, EC 1.1.1.18
   Myo-Inositol + Nicotinamide adenine dinucleotide -> H+ + Nicotinamide adenine dinucleotide - reduced + 2-Inosose  (cytosol)
   Genes: CHCC10675_ID_48_31
Subsystem: Central Metabolism

1. B-ketoacyl synthetase (palmitate, n-C16:0), EC 2.3.1.85
   Acetyl-CoA + 20 H+ + 7 Malonyl-CoA + 14 Nicotinamide adenine dinucleotide phosphate - reduced -> 7 CO2 + 8 Coenzyme A + 6 H2O + Hexadecanoate (n-C16:0) + 14 Nicotinamide adenine dinucleotide phosphate  (cytosol)
   Genes: CHCC10675_ID_18_48 or (CHCC10675_ID_18_46 and CHCC10675_ID_18_48 and CHCC10675_ID_18_49) or (CHCC10675_ID_18_48 and CHCC10675_ID_18_49 and CHCC10675_ID_27_71)
Subsystem: Fatty acid elongation

1. Malic enzyme (NAD), EC 1.1.1.39
   L-Malate + Nicotinamide adenine dinucleotide -> CO2 + Nicotinamide adenine dinucleotide - reduced + Pyruvate  (cytosol)
   Genes: CHCC10675_ID_23_19
2. Inorganic diphosphatase, EC 3.6.1.1
   H2O + Diphosphate -> H+ + 2 Phosphate  (cytosol)
   Genes: CHCC10675_ID_18_89 or CHCC10675_ID_39_26
Subsystem: Anaplerotic Reactions

1. Myo Inositol 1 phosphate synthase, EC 5.5.1.4
   D-Glucose 6-phosphate -> 1D-myo-Inositol 1-phosphate  (cytosol)
Subsystem: Inositol phosphate metabolism

1. NADH dehydrogenase (ubiquinone-8 & 3.5 protons), EC 1.6.5.3
   4.5 H+ [cytosol] + Nicotinamide adenine dinucleotide - reduced [cytosol] + Ubiquinone-8 [cytosol] -> Nicotinamide adenine dinucleotide [cytosol] + Ubiquinol-8 [cytosol] + 3.5 H+ [extracellular space]
   Genes: CHCC10675_ID_40_23
2. Succinyl-coA reductase (NADPH), EC 1.2.1.76
   H+ + Nicotinamide adenine dinucleotide phosphate - reduced + Succinyl-CoA <-> Coenzyme A + Nicotinamide adenine dinucleotide phosphate + Succinic semialdehyde  (cytosol)
Subsystem: Oxidoreduction of electron transfer metabolites

1. NAPRTase, EC 2.4.2.11
   H+ + Nicotinate + 5-Phospho-alpha-D-ribose 1-diphosphate -> Nicotinate D-ribonucleotide + Diphosphate  (cytosol)
   Genes: CHCC10675_ID_7_60
Subsystem: Nicotinate and nicotinamide metabolism

1. Nucleoside-triphosphatase (ATP), EC 3.6.4.9
   ATP + H2O -> ADP + H+ + Phosphate  (cytosol)
   Genes: CHCC10675_ID_22_21 or CHCC10675_ID_2_33 or CHCC10675_ID_32_24
2. ATP maintenance requirement, EC 3.6.1.15, 3.6.1.3, 3.6.1.5
   ATP + H2O -> ADP + H+ + Phosphate  (cytosol)
   Genes: none (spontaneous)
Subsystem: Biomass and maintenance functions

1. NTRARz
   Nitrate + Reduced thioredoxin -> H2O + Nitrite + Oxidized thioredoxin  (cytosol)
   Genes: CHCC10675_ID_16_32
Subsystem: Nitrite metabolism

1. Ornithine transport via ABC system, EC 3.6.3.21
   ATP [cytosol] + H2O [cytosol] + Ornithine [extracellular space] -> ADP [cytosol] + H+ [cytosol] + Ornithine [cytosol] + Phosphate [cytosol]
   Genes: CHCC10675_ID_32_13 or CHCC10675_ID_33_28
Subsystem: ORN transport

1. Pyruvate carboxylase, EC 6.4.1.1
   ATP + Bicarbonate + Pyruvate -> ADP + H+ + Oxaloacetate + Phosphate  (cytosol)
   Genes: CHCC10675_ID_33_18
2. Pyruvate dehydrogenase (dihydrolipoamide dehydrogenase) reversible, EC 1.8.1.4
   Nicotinamide adenine dinucleotide + Dihydrolipoamide -> H+ + Nicotinamide adenine dinucleotide - reduced + Lipoamide  (cytosol)
   Genes: CHCC10675_ID_22_132 or CHCC10675_ID_32_55
Subsystem: TCA cycle

1. Pyruvate dehydrogenase (lipoamide), EC 1.2.4.1
   H+ + Pyruvate + Lipoamide -> CO2 + S-Acetyldihydrolipoamide  (cytosol)
   Genes: CHCC10675_ID_22_132
2. Pyruvate dehydrogenase (dihydrolipoamide) reversible, EC 2.3.1.12
   Coenzyme A + S-Acetyldihydrolipoamide <-> Acetyl-CoA + Dihydrolipoamide  (cytosol)
Subsystem: Gluconeogenesis

1. Propionyl-CoA carboxylase, EC 6.4.1.3
   ATP + Bicarbonate + Propanoyl-CoA -> ADP + H+ + (S)-Methylmalonyl-CoA + Phosphate  (cytosol)
Subsystem: Propanoate metabolism

1. Pyridoxal oxidase, EC 1.4.3.5
   2 Hydrogen peroxide + Pyridoxamine -> 2 H2O + Ammonium + 0.5 O2 + Pyridoxal  (cytosol)
Subsystem: Pyridoxine Metabolism

1. Ribitol transport in via proton symporter
   H+ [extracellular space] + Ribitol [extracellular space] -> H+ [cytosol] + Ribitol [cytosol]
2. Ribitol dehydrogenase, EC 1.1.1.56
   Nicotinamide adenine dinucleotide + Ribitol <-> H+ + Nicotinamide adenine dinucleotide - reduced + D-Ribulose  (cytosol)
   Genes: CHCC10675_ID_48_14 or CHCC10675_ID_48_4
Subsystem: Pentose and glucuronate interconversions

1. D sorbitol transport in via proton symport
   H+ [extracellular space] + D-Sorbitol [extracellular space] -> H+ [cytosol] + D-Sorbitol [cytosol]
   Genes: CHCC10675_ID_11_22
Subsystem: Secondary transporters

1. Sucrose-phosphate phosphatase, EC 3.1.3.24
   H2O + Sucrose 6-phosphate -> Phosphate + Sucrose  (cytosol)
Subsystem: Glycogen and sucrose metabolism

1. Serine-pyruvate aminotransferase, EC 2.6.1.51
   Pyruvate + L-Serine <-> L-Alanine + Hydroxypyruvate  (cytosol)
   Genes: CHCC10675_ID_10_69
Subsystem: Alanine, aspartate and glutamate metabolism

1. DTDP-4-dehydrorhamnose reductase, EC 1.1.1.133
   DTDP-L-rhamnose + Nicotinamide adenine dinucleotide phosphate <-> DTDP-4-dehydro-6-deoxy-L-mannose + H+ + Nicotinamide adenine dinucleotide phosphate - reduced  (cytosol)
   Genes: CHCC10675_ID_32_176
Subsystem: Lipopolysaccharide biosynthesis

1. Hydrogen peroxide reductase (thioredoxin), EC 1.11.1.16
   Hydrogen peroxide + Reduced thioredoxin -> 2 H2O + Oxidized thioredoxin  (cytosol)
   Genes: CHCC10675_ID_16_32 or CHCC10675_ID_29_56
Subsystem: Cofactor and Prosthetic Group Metabolism

1. L-allo-Threonine Aldolase, EC 4.1.2.5
   L-Allo-threonine -> Acetaldehyde + Glycine  (cytosol)
   Genes: CHCC10675_ID_27_35
2. Threonine aldolase, EC 4.1.2.5
   L-Threonine -> Acetaldehyde + Glycine  (cytosol)
   Genes: CHCC10675_ID_27_35
Subsystem: Glycine, serine, alanine, and threonine metabolism

1. TMDSf, EC 2.1.1.45
   DUMP + Reduced FMN + 5,10-Methylenetetrahydrofolate -> DTMP + FMN + 5,6,7,8-Tetrahydrofolate  (cytosol)
Subsystem: Nucleotide interconversion

1. Thiaminase, EC 3.5.99.2
   H2O + Thiamin -> 4-Amino-5-hydroxymethyl-2-methylpyrimidine + 4-Methyl-5-(2-hydroxyethyl)-thiazole + H+  (cytosol)
   Genes: CHCC10675_ID_19_19
Subsystem: Thiamine metabolism

1. Tryptophan transaminase, EC 2.6.1.27
   2-Oxoglutarate + L-Tryptophan <-> L-Glutamate + Indolepyruvate  (cytosol)
   Genes: CHCC10675_ID_17_3 or CHCC10675_ID_22_112
Subsystem: Tryptophan metabolism

1. UDP-N-acetyl-D-glucosamine 2-epimerase (Hydrolysis), EC 5.1.3.7
   H2O + UDP-N-acetyl-D-glucosamine -> N-Acetyl-D-mannosamine + H+ + UDP  (cytosol)
   Genes: CHCC10675_ID_45_14
Subsystem: Aminosugar metabolism

1. Urea transport via ABC system (periplasm)
   ATP [cytosol] + H2O [cytosol] + Urea [periplasm] -> ADP [cytosol] + H+ [cytosol] + Phosphate [cytosol] + Urea [cytosol]
   Genes: CHCC10675_ID_32_67
Subsystem: Transport, ABC system